Starch and sucrose metabolism - Calothrix sp. 336/3
KEGG pathway calh00500
Organism: Calothrix sp. 336/3 (Prokaryotes > Bacteria > Cyanobacteriota > Calothrix)
The steps and any description are KEGG's general ones. This genome's genes are matched to them by orthology.
Class: Metabolism > Carbohydrate metabolism

Glycogen biosynthesis, glucose-1P => glycogen/starch (module M00854, complete in this genome)
Step 1: D-Glucose 1-phosphate => UDP-glucose. UTP + D-Glucose 1-phosphate <=> Diphosphate + UDP-glucose (R00289, EC 2.7.7.9). Catalysed by UTP---glucose-1-phosphate uridylyltransferase: IJ00_22025.
Step 2: UDP-glucose => Amylose. UDP-glucose + Amylose <=> UDP + Amylose (R00292, EC 2.4.1.11). Catalysed by glycogen synthase: IJ00_24065.
Step 3: From the substrate of step 1: D-Glucose 1-phosphate => ADP-glucose. ATP + D-Glucose 1-phosphate <=> Diphosphate + ADP-glucose (R00948, EC 2.7.7.27). Catalysed by glucose-1-phosphate adenylyltransferase: glgC (IJ00_20185).
Step 4: ADP-glucose => Amylose. ADP-glucose + Amylose <=> ADP + Amylose (R02421, EC 2.4.1.21). Catalysed by starch synthase: IJ00_05950, IJ00_14460.
Step 5: Amylose <=> Starch (R02110, EC 2.4.1.18). Catalysed by 1,4-alpha-glucan branching enzyme: IJ00_10610; 1,4-alpha-glucan branching enzyme: IJ00_17430.

Glycogen degradation, glycogen => glucose-6P (module M00855, partly present)
Step 1: Starch => D-Glucose 1-phosphate. Starch + Orthophosphate <=> Amylose + D-Glucose 1-phosphate (R02111, EC 2.4.1.1). Catalysed by glycogen phosphorylase: IJ00_00595, IJ00_19700; 4-alpha-glucanotransferase: IJ00_12150.
Step 2: D-Glucose 1-phosphate <=> D-Glucose 6-phosphate (R08639, EC 5.4.2.2). Catalysed by phosphoglucomutase: IJ00_23505.

Further reactions
* D-Glucose 1-phosphate => CDP-glucose. CTP + D-Glucose 1-phosphate <=> Diphosphate + CDP-glucose (R00956, EC 2.7.7.33). Catalysed by glucose-1-phosphate cytidylyltransferase: IJ00_20135.
* D-Glucose => D-Glucose 6-phosphate. ATP + D-Glucose <=> ADP + D-Glucose 6-phosphate (R00299, EC 2.7.1.2). Catalysed by glucokinase: IJ00_14890; glucokinase: IJ00_06735, IJ00_11120.
* D-Glucose 6-phosphate <=> D-Fructose 6-phosphate (R00771, EC 5.3.1.9). Catalysed by glucose-6-phosphate isomerase: pgi (IJ00_12515).
* Cellulose => Cellodextrin. Cellulose + H2O <=> Cellulose + Cellodextrin (R11307, EC 3.2.1.4). Catalysed by endoglucanase: IJ00_14720, IJ00_21580, IJ00_24435.
* Cellodextrin <=> Cellobiose (R11308, EC 3.2.1.4). Catalysed by endoglucanase: IJ00_14720, IJ00_21580, IJ00_24435.
* Starch <=> Dextrin + Maltose (R02112, EC 3.2.1.1, 3.2.1.133). Catalysed by alpha-amylase: IJ00_04750, IJ00_25710; cyclomaltodextrinase / maltogenic alpha-amylase / neopullulanase: IJ00_05780.
* Maltose => D-Glucose + Amylose. Amylose + n D-Glucose <=> n Maltose (R05196, EC 2.4.1.25). Catalysed by 4-alpha-glucanotransferase: IJ00_12150.
* Cyclomaltodextrin => Maltodextrin. Cyclomaltodextrin + H2O <=> Maltodextrin (R03122, EC 3.2.1.54). Catalysed by cyclomaltodextrinase / maltogenic alpha-amylase / neopullulanase: IJ00_05780.
* Maltodextrin => Maltose. Maltodextrin + H2O <=> Maltose (R11262, EC 3.2.1.1, 3.2.1.133). Catalysed by alpha-amylase: IJ00_04750, IJ00_25710; cyclomaltodextrinase / maltogenic alpha-amylase / neopullulanase: IJ00_05780.
* Sucrose 6'-phosphate => Sucrose. Sucrose 6'-phosphate + H2O <=> Sucrose + Orthophosphate (R00805, EC 3.1.3.24). Catalysed by sucrose-6-phosphatase: IJ00_04815.
* Sucrose => D-Glucose + D-Fructose. Sucrose + H2O <=> D-Fructose + D-Glucose (R00801, EC 3.2.1.26). Catalysed by beta-fructofuranosidase: IJ00_05055.
* D-Fructose => D-Fructose 6-phosphate. ATP + D-Fructose <=> ADP + D-Fructose 6-phosphate (R00760, EC 2.7.1.4). Catalysed by fructokinase: IJ00_07005.
* Sucrose 6-phosphate => D-Fructose + D-Glucose 6-phosphate. Sucrose 6-phosphate + H2O <=> D-Fructose + D-Glucose 6-phosphate (R03921, EC 3.2.1.26). Catalysed by beta-fructofuranosidase: IJ00_05055.

Modules complete in this genome
* Glycogen biosynthesis, glucose-1P => glycogen/starch (M00854)
